AGORA2 Streptococcus agalactiae FSL S3 603: Pyrimidine synthesis
Organism: Streptococcus agalactiae FSL S3 603
23 reactions and 28 genes.

1. Carbamoyl-Phosphate Synthase (Glutamine-Hydrolysing) (CBPS), EC 6.3.5.5
   2 ATP + L-glutamine + Water + Bicarbonate -> 2 ADP + Carbamoyl phosphate + L-glutamate + 2 proton + hydrogenphosphate  (cytosol)
   Genes: (SAG0030_RS115125 or SAG0030_RS120545) and (SAG0030_RS120550 or WP_001126465.1 or SAG0030_RS115130)

2. aspartate carbamoyltransferase (ASPCT), EC 2.1.3.2
   L-aspartate + Carbamoyl phosphate -> N-Carbamoyl-L-aspartate + proton + hydrogenphosphate  (cytosol)
   Genes: WP_001016473.1 or SAG0030_RS120540

3. Dihydroorotase (DHORTS), EC 3.5.2.3
   (S)-dihydroorotate + Water <-> N-Carbamoyl-L-aspartate + proton  (cytosol)
   Genes: WP_000275479.1 or SAG0030_RS120535

4. CTP Synthase (Glutamine) (CTPS2), EC 6.3.4.2
   ATP + L-glutamine + Water + UTP -> ADP + CTP + L-glutamate + 2 proton + hydrogenphosphate  (cytosol)
   Genes: SAG0030_RS119695 or (SAG0030_RS114275 or WP_000514047.1)

5. dihydoorotic acid dehydrogenase (quinone8) (DHORD2), EC 1.3.5.2
   (S)-dihydroorotate + Ubiquinone-8 -> Orotate + Ubiquinol-8  (cytosol)
   Genes: unknown gene and SAG0030_RS116205

6. Orotidine-5-phosphate pyrophosphate phosphoribosyltransferase (OROTPT), EC 2.4.2.10
   Orotate + 5-Phospho-alpha-D-ribose 1-diphosphate -> Orotidine 5-phosphate + Diphosphate  (cytosol)
   Genes: (SAG0030_RS120530 or WP_000362328.1) or (WP_000220676.1 or SAG0030_RS117265)

7. Orotidine-5-Phosphate Decarboxylase (OMPDC), EC 4.1.1.23
   proton + Orotidine 5-phosphate -> Carbon dioxide + UMP  (cytosol)
   Genes: SAG0030_RS120525 or WP_000890175.1

8. dihydroorotic acid (menaquinone-8) (DHORD5), EC 1.3.5.2
   (S)-dihydroorotate + Menaquinone 8 -> Menaquinol 8 + Orotate  (cytosol)
   Genes: SAG0030_RS116205 and unknown gene

9. Uridine Kinase (ATP:Uridine) (URIK1), EC 2.7.1.213, 2.7.1.48
   ATP + Uridine -> ADP + proton + UMP  (cytosol)
   Genes: SAG0030_RS117630 or udk

10. cytidine kinase (dCTP:Cytidine) (URIK10), EC 2.7.1.48
   Cytidine + dCTP -> CMP + dCDP + proton  (cytosol)
   Genes: SAG0030_RS117630

11. cytidine kinase (dUTP:Cytidine) (URIK11), EC 2.7.1.48
   Cytidine + dUTP -> CMP + dUDP + proton  (cytosol)
   Genes: SAG0030_RS117630

12. cytidine kinase (dATP:Cytidine) (URIK12), EC 2.7.1.48
   Cytidine + dATP -> CMP + dADP + proton  (cytosol)
   Genes: SAG0030_RS117630

13. cytidine kinase (dGTP:Cytidine) (URIK13), EC 2.7.1.48
   Cytidine + dGTP -> CMP + dGDP + proton  (cytosol)
   Genes: SAG0030_RS117630

14. cytidine kinase (dTTP:Cytidine) (URIK14), EC 2.7.1.48
   Cytidine + dTTP -> CMP + dTDP + proton  (cytosol)
   Genes: SAG0030_RS117630

15. uridine kinase (GTP:Uridine) (URIK2), EC 2.7.1.48
   GTP + Uridine -> GDP + proton + UMP  (cytosol)
   Genes: SAG0030_RS117630 or udk

16. uridine kinase (ITP:Uridine) (URIK3), EC 2.7.1.48
   ITP(3-) + Uridine -> proton + IDP(3-) + UMP  (cytosol)
   Genes: SAG0030_RS117630 or udk

17. uridine kinase (UTP:Uridine) (URIK4), EC 2.7.1.48
   Uridine + UTP -> proton + UDP + UMP  (cytosol)
   Genes: SAG0030_RS117630

18. uridine kinase (dCTP:Uridine) (URIK5), EC 2.7.1.48
   dCTP + Uridine -> dCDP + proton + UMP  (cytosol)
   Genes: SAG0030_RS117630

19. uridine kinase (dUTP:Uridine) (URIK6), EC 2.7.1.48
   dUTP + Uridine -> dUDP + proton + UMP  (cytosol)
   Genes: SAG0030_RS117630

20. uridine kinase (dATP:Uridine) (URIK7), EC 2.7.1.48
   dATP + Uridine -> dADP + proton + UMP  (cytosol)
   Genes: SAG0030_RS117630

21. uridine kinase (dGTP:Uridine) (URIK8), EC 2.7.1.48
   dGTP + Uridine -> dGDP + proton + UMP  (cytosol)
   Genes: SAG0030_RS117630

22. uridine kinase (dTTP:Uridine) (URIK9), EC 2.7.1.48
   dTTP + Uridine -> dTDP + proton + UMP  (cytosol)
   Genes: SAG0030_RS117630

23. yUMP synthetase (YUMPS), EC 4.2.1.70
   alpha-D-Ribose 5-phosphate + uracil <-> Water + Pseudouridine 5-phosphate  (cytosol)
   Genes: (SAG0030_RS119660 and SAG0030_RS120805) or (unknown gene and (SAG0030_RS121105 or SAG0030_RS113695) and (WP_001222207.1 or SAG0030_RS122415) and unknown gene and SAG0030_RS115115 and unknown gene)

Genes: WP_001016473.1, SAG0030_RS120540, SAG0030_RS115125, SAG0030_RS120545, SAG0030_RS120550, WP_001126465.1, SAG0030_RS115130, SAG0030_RS119695, SAG0030_RS114275, WP_000514047.1, SAG0030_RS116205, WP_000275479.1, SAG0030_RS120535, SAG0030_RS120525, WP_000890175.1, SAG0030_RS120530, WP_000362328.1, WP_000220676.1, SAG0030_RS117265, SAG0030_RS117630, udk, SAG0030_RS119660, SAG0030_RS120805, SAG0030_RS121105, SAG0030_RS113695, WP_001222207.1, SAG0030_RS122415, SAG0030_RS115115